One subsystem of Path2Models BMID000000141548, a genome-scale metabolic model of Mycobacterium smegmatis (strain ATCC 700084 / mc(2)155): 1 reaction and 1 gene.
The model assigns no subsystems; reactions are grouped by the KEGG pathway of their KEGG reaction, so a group may be only a fragment of its pathway. Arrows are two-way because the pipeline did not curate directions.

reaction | equation | compartment | EC | gene rule | PMID
1-Acyl-glycerone-3-phosphate:long-chain-alcohol O-3-phospho-2-oxopropanyltransferase | 1-acylglycerone 3-phosphate + fatty alcohol <-> Long-chain acid anion + O-alkylglycerone phosphate | intracellular | 2.5.1.26 | MSMEG_4334 | -

Subsystem: Ether lipid metabolism